manualGapfilling (sysbiolux/ISB705MetabolicNetworkModeling): Butanoate metabolism
Organism: Arabidopsis thaliana
4 reactions and 16 genes.

1. acetyl-CoA C-acyltransferase, putative / 3-ketoacyl-CoA thiolase, putative
   Acetoacetyl-CoA + CoA_x → 2 Acetyl-CoA  (unknownCompartment8)
   Genes: ACAT2
   Note: GENE_LIST: AT5G48230
Gene Name:
Enzyme Name: acetyl-CoA C-acyltransferase, putative / 3-ketoacyl-CoA thiolase, putative
EC: 2.3.1.9

2. enoyl-CoA hydratase/isomerase family protein
   Crotonoyl-CoA + H2O_x → (S)-3-Hydroxybutanoyl-CoA  (unknownCompartment8)
   Genes: MFP2 or ECHIA or AT4G16800 or AIM1
   Note: GENE_LIST: AT3G06860 AT4G16210 AT4G16800 AT4G29010
Gene Name:
Enzyme Name: enoyl-CoA hydratase/isomerase family protein
EC: 4.2.1.17

3. pyruvate dehydrogenase E1 component alpha subunit, chloroplast
   Pyruvate_c + Thiamin diphosphate_c → 2-(alpha-Hydroxyethyl)thiamine diphosphate + CO2_c  (unknownCompartment3)
   Genes: CSR1 or PDH-E1 ALPHA or IAR4 or PDH-E1 BETA or E1 ALPHA or AT2G34590 or AT4G33070 or AT5G01320 or PDC3 or MAB1 or PDC2
   Note: GENE_LIST: AT1G01090 AT1G24180 AT1G30120 AT1G59900 AT2G34590 AT3G48560 AT4G33070 AT5G01320 AT5G01330 AT5G50850 AT5G54960
Gene Name:
Enzyme Name: acetolactate synthase, chloroplast / acetohydroxy-acid synthase (ALS) pyruvate decarboxylase, putative pyruvate dehydrogenase E1 component alpha subunit, chloroplast
EC: 1.2.4.1 2.2.1.6 4.1.1.1

4. acetolactate synthase, chloroplast / acetohydroxy-acid synthase (ALS)
   2-(alpha-Hydroxyethyl)thiamine diphosphate + Pyruvate_c → 2-Acetolactate + Thiamin diphosphate_c  (unknownCompartment3)
   Genes: CSR1
   Note: GENE_LIST: AT3G48560
Gene Name:
Enzyme Name: acetolactate synthase, chloroplast / acetohydroxy-acid synthase (ALS)
EC: 2.2.1.6

Genes: CSR1, PDH-E1 ALPHA, IAR4, PDH-E1 BETA, E1 ALPHA, AT2G34590, AT4G33070, AT5G01320, PDC3, MAB1, PDC2, ACAT2, MFP2, ECHIA, AT4G16800, AIM1